One subsystem of AGORA2 Escherichia coli PA4, a genome-scale metabolic model of Escherichia coli PA4, version 2.01: 10 reactions and 10 genes.

reaction | equation | compartment | EC | gene rule | PMID
acetyl-CoA C-acyltransferase (butanoyl-CoA) (r) | Acetyl-CoA + Butanoyl-CoA <-> 3-Oxohexanoyl-CoA + CoA | cytosol | 2.3.1.16 | (BC47_RS10480 or BC47_RS03050) or (BC47_RS08205 or BC47_RS10480 or BC47_RS03050) | -
acetyl-CoA C-acyltransferase (hexanoyl-CoA) (r) | Acetyl-CoA + Hexanoyl-CoA (n-C6:0CoA) <-> 3-Oxooctanoyl-CoA + CoA | cytosol | 2.3.1.16 | BC47_RS10480 or BC47_RS03050 | -
acetyl-CoA C-acyltransferase (octanoyl-CoA) (r) | Acetyl-CoA + Octanoyl-CoA (n-C8:0CoA) <-> 3-Oxodecanoyl-CoA + CoA | cytosol | 2.3.1.16 | BC47_RS10480 or BC47_RS03050 | -
acetyl-CoA C-acyltransferase (decanoyl-CoA) (r) | Acetyl-CoA + Decanoyl-CoA (n-C10:0CoA) <-> 3-Oxododecanoyl-CoA + CoA | cytosol | 2.3.1.16 | BC47_RS10480 or BC47_RS03050 | -
acetyl-CoA C-acyltransferase (dodecanoyl-CoA) (r) | Acetyl-CoA + Dodecanoyl-CoA (n-C12:0CoA) <-> 3-Oxotetradecanoyl-CoA + CoA | cytosol | 2.3.1.16 | BC47_RS10480 or BC47_RS03050 | -
acetyl-CoA C-acyltransferase (tetradecanoyl-CoA) (r) | Acetyl-CoA + Tetradecanoyl-CoA (n-C14:0CoA) <-> 3-oxopalmitoyl-CoA(4-) + CoA | cytosol | 2.3.1.16 | BC47_RS03050 or BC47_RS10480 | -
Acetyl Coenzyme A Acp Transacylase | acyl carrier protein + Acetyl-CoA <-> Acetyl-ACP + CoA | cytosol | 2.3.1.38 | BC47_RS18370 and (BC47_RS19140 or BC47_RS18350) | -
Butyrobetainyl-CoA conversion to crotonobetainyl-CoA | gamma-butyrobetainyl-CoA + NAD+ <-> crotonobetainyl-CoA + H+ + NADH | cytosol | - | - | -
crotonobetainyl-CoA: carnitine CoA transferase | L-Carnitine + crotonobetainyl-CoA <-> L-Carnitinyl-CoA + crotonobetaine | cytosol | 2.8.3.21 | BC47_RS24820 | -
Malonyl Coenzyme A-Acp Transacylase | acyl carrier protein + Malonyl-CoA <-> CoA + Malonyl-[acyl-carrier protein] | cytosol | 2.3.1.85 | BC47_RS30175 or BC47_RS19135 or BC47_RS18365 | -

Subsystem: Fatty acid oxidation